Pathway: Cysteine and methionine metabolism - Curtobacterium sp. YC1
KEGG pathway cuy00270
Organism: Curtobacterium sp. YC1 (Prokaryotes > Bacteria > Actinomycetota > Curtobacterium)
Derived from the reference map by orthology, which does not show that the pathway is active here.
Only part of this genome's gene assignments is listed here.
Class: Metabolism > Amino acid metabolism

[Cysteine biosynthesis, serine => cysteine (module M00021, complete in this genome)]
(1) L-Serine <=> O-Acetyl-L-serine. L-Serine + Acetyl-CoA <=> O-Acetyl-L-serine + CoA (R00586, EC 2.3.1.30). Catalysed by serine O-acetyltransferase: I8920_02655, I8920_11520.
(2) O-Acetyl-L-serine + Hydrogen sulfide => L-Cysteine. O-Acetyl-L-serine + Hydrogen sulfide <=> L-Cysteine + Acetate (R00897, EC 2.5.1.47). Catalysed by cysteine synthase: cysK (I8920_11525).

[Further reactions]
* 5'-Methylthioadenosine => 5-Methylthio-D-ribose. 5'-Methylthioadenosine + H2O <=> Adenine + 5-Methylthio-D-ribose (R01401, EC 3.2.2.9). Catalysed by adenosylhomocysteine nucleosidase: mtnN (I8920_03235).
* L-Cystathionine => L-Homocysteine. L-Cystathionine + H2O <=> L-Homocysteine + Ammonia + Pyruvate (R01286, EC 4.4.1.13). Catalysed by cysteine-S-conjugate beta-lyase: I8920_14030.
* S-Adenosyl-L-homocysteine => S-Ribosyl-L-homocysteine. S-Adenosyl-L-homocysteine + H2O <=> S-Ribosyl-L-homocysteine + Adenine (R00194, EC 3.2.2.9). Catalysed by adenosylhomocysteine nucleosidase: mtnN.
* L-Cysteine <=> Pyruvate. L-Cysteine + H2O <=> Hydrogen sulfide + Pyruvate + Ammonia (R00782, EC 4.4.1.13). Catalysed by cysteine-S-conjugate beta-lyase: I8920_14030.
* 3-Sulfino-L-alanine => 3-Sulfinylpyruvate. 3-Sulfino-L-alanine + 2-Oxoglutarate <=> 3-Sulfinylpyruvate + L-Glutamate (R02619, EC 2.6.1.1). Catalysed by aspartate aminotransferase: I8920_10935.
* Mercaptopyruvate => Pyruvate. Mercaptopyruvate + Thioredoxin <=> Hydrogen sulfide + Pyruvate + Thioredoxin disulfide (R03105, EC 2.8.1.2). Catalysed by thiosulfate/3-mercaptopyruvate sulfurtransferase: I8920_12455.
* L-Cysteine <=> Mercaptopyruvate. L-Cysteine + 2-Oxoglutarate <=> Mercaptopyruvate + Glutamate (R00896, EC 2.6.1.1). Catalysed by aspartate aminotransferase: I8920_10935.
* L-Cysteate <=> 3-Sulfopyruvate. L-Cysteate + 2-Oxoglutarate <=> 3-Sulfopyruvate + L-Glutamate (R02433, EC 2.6.1.1). Catalysed by aspartate aminotransferase: I8920_10935.
* L-Cystine => Thiocysteine. L-Cystine + H2O <=> Pyruvate + Ammonia + Thiocysteine (R02408, EC 4.4.1.13). Catalysed by cysteine-S-conjugate beta-lyase: I8920_14030.
* O-Phospho-L-serine => L-Cysteine. O-Phospho-L-serine + Hydrogen sulfide <=> L-Cysteine + Orthophosphate (R07274, EC 2.5.1.47). Catalysed by cysteine synthase: cysK.

[Modules complete in this genome]
* Cysteine biosynthesis, serine => cysteine (M00021)
